Methanobrevibacter ruminantium M1 (igem-waterloo/uwaterloo-igem-2024): Propanoate metabolism
Organism: Methanobrevibacter ruminantium M1
6 reactions and 5 genes.

reaction | equation | compartment | EC | gene rule | PMID
AACOAT: Acetoacetyl Coenzyme A:Acetate Coa-Transferase | acetoacetate + ATP + CoA -> Acetoacetyl-CoA + AMP + Diphosphate | cytoplasm | 6.2.1.16 | g.224117.CDS.1677 or (g.224117.CDS.1677 and unknown gene) | -
ACCOAL: Acetate Coenzyme A Ligase (ADP-Forming) | ATP + CoA + propionate -> ADP + phosphate + Propanoyl-CoA | cytoplasm | 6.2.1.13 | g.224117.CDS.1990 and unknown gene | -
PYRCT: S 2 Methyl 3 oxopropanoyl CoA pyruvate carboxyltransferase | (S)-methylmalonyl-CoA(5-) + pyruvate <-> Oxaloacetate + Propanoyl-CoA | cytoplasm | - | g.224117.CDS.396 | -
MALCOAPYRCT: Malonyl CoA pyruvate carboxytransferase | Malonyl-CoA + pyruvate <-> Acetyl-CoA + Oxaloacetate | cytoplasm | - | g.224117.CDS.396 | -
MMSAD5: 3-Oxopropanoate:NADP+ oxidoreductase (decarboxylating, CoA-acetylating) | CoA + 3-oxopropanoate + NADP+ <-> H+ + Malonyl-CoA + NADPH | cytoplasm | - | g.224117.CDS.1232 | -
OBTFL: 2-Oxobutanoate formate lyase | 2-Oxobutanoate + CoA -> Formate + Propanoyl-CoA | cytoplasm | 2.3.1, 2.3.1.54 | g.224117.CDS.1118 | -

Genes: g.224117.CDS.1677, g.224117.CDS.1990, g.224117.CDS.396, g.224117.CDS.1232, g.224117.CDS.1118